AGORA2 Escherichia coli P0299438 7: Transport, periplasmatic (part 5 of 6)
Organism: Escherichia coli P0299438 7
1144 reactions.

764. Menaquinone 8 diffusion extracellular to periplasm (MQN8tex)
   Menaquinone 8 [extracellular space] <-> Menaquinone 8 [periplasm]

765. Mn2+ diffusion extracellular to periplasm (MN2tex)
   Mn2+ [extracellular space] <-> Mn2+ [periplasm]

766. manganese transport in via proton symport, periplasmatic (MNt2pp)
   H+ [periplasm] + Mn2+ [periplasm] -> H+ [cytosol] + Mn2+ [cytosol]

767. D-Mannitol diffusion extracellular to periplasm (MNLtex)
   D-Mannitol [extracellular space] <-> D-Mannitol [periplasm]

768. mannitol transport via PEP:Pyr PTS, periplasmatic (MNLptspp)
   D-Mannitol [periplasm] + Phosphoenolpyruvate [cytosol] -> D-Mannitol 1-phosphate [cytosol] + Pyruvate [cytosol]

769. 3-(n-Morpholino)Propanesulfonic Acid diffusion extracellular to periplasm (MOPStex)
   3-(n-Morpholino)Propanesulfonic Acid [extracellular space] <-> 3-(n-Morpholino)Propanesulfonic Acid [periplasm]

770. MOPS transport via ABC system, periplasmatic (MOPSabcpp)
   ATP [cytosol] + H2O [cytosol] + 3-(n-Morpholino)Propanesulfonic Acid [periplasm] -> ADP [cytosol] + H+ [cytosol] + 3-(n-Morpholino)Propanesulfonic Acid [cytosol] + phosphate [cytosol]

771. Menaquinone 7 secretion, periplasmatic (MQN7tepp)
   Menaquinone 7 [cytosol] -> Menaquinone 7 [periplasm]

772. Menaquinone 7 diffusion extracellular to periplasm (MQN7tex)
   Menaquinone 7 [extracellular space] <-> Menaquinone 7 [periplasm]

773. Morphine 3-Glucuronide diffusion extracellular to periplasm (MRPHN_3GLCtex)
   Morphine 3-Glucuronide [extracellular space] <-> Morphine 3-Glucuronide [periplasm]

774. Glucuronate transport in via proton symport Morphine 3-Glucuronide, periplasmatic (MRPHN_3GLCt2pp)
   H+ [periplasm] + Morphine 3-Glucuronide [periplasm] -> H+ [cytosol] + Morphine 3-Glucuronide [cytosol]

775. Morphine 6-Glucuronide diffusion extracellular to periplasm (MRPHN_6GLCtex)
   Morphine 6-Glucuronide [extracellular space] <-> Morphine 6-Glucuronide [periplasm]

776. Glucuronate transport in via proton symport Morphine 6-Glucuronide, periplasmatic (MRPHN_6GLCt2pp)
   H+ [periplasm] + Morphine 6-Glucuronide [periplasm] -> H+ [cytosol] + Morphine 6-Glucuronide [cytosol]

777. beta-glucuronidase reaction product export Morphine, periplasmatic (MRPHNtepp)
   Morphine [cytosol] -> Morphine [periplasm]

778. Morphine diffusion extracellular to periplasm (MRPHNtex)
   Morphine [extracellular space] <-> Morphine [periplasm]

779. methanesulfonate diffusion extracellular to periplasm (MSO3tex)
   methanesulfonate [extracellular space] <-> methanesulfonate [periplasm]

780. methanesulfonate transport via ABC system (periplasm), periplasmatic (MSO3abcpp)
   ATP [cytosol] + H2O [cytosol] + methanesulfonate [periplasm] -> ADP [cytosol] + H+ [cytosol] + methanesulfonate [cytosol] + phosphate [cytosol]

781. Transport of Thf, Extracellular , periplasmatic (MTHFTepp)
   5-Methyltetrahydrofolate [cytosol] -> 5-Methyltetrahydrofolate [periplasm]

782. Metronidazole Beta-D-Glucuronide diffusion extracellular to periplasm (MTZ_GLCtex)
   Metronidazole Beta-D-Glucuronide [extracellular space] <-> Metronidazole Beta-D-Glucuronide [periplasm]

783. Glucuronate transport in via proton symport Metronidazole Beta-D-Glucuronide, periplasmatic (MTZ_GLCt2pp)
   H+ [periplasm] + Metronidazole Beta-D-Glucuronide [periplasm] -> H+ [cytosol] + Metronidazole Beta-D-Glucuronide [cytosol]

784. beta-glucuronidase reaction product export Metronidazole, periplasmatic (MTZtepp)
   Metronidazole [cytosol] -> Metronidazole [periplasm]

785. Metronidazole diffusion extracellular to periplasm (MTZtex)
   Metronidazole [extracellular space] <-> Metronidazole [periplasm]

786. Sodium diffusion extracellular to periplasm (NA1tex)
   Sodium [extracellular space] <-> Sodium [periplasm]

787. Nicotinic acid transport by proton symport reversible, periplasmatic (NACt2rpp)
   H+ [cytosol] + Nicotinate [cytosol] <-> H+ [periplasm] + Nicotinate [periplasm]

788. Nicotinate diffusion extracellular to periplasm (NACtex)
   Nicotinate [extracellular space] <-> Nicotinate [periplasm]

789. Sodium Proton Antiporter (H:Na Is 1:1), periplasmatic (NAt3_1pp)
   H+ [periplasm] + Sodium [cytosol] <-> H+ [cytosol] + Sodium [periplasm]

790. Nicotinamide transport by proton symport reversible, periplasmatic (NCAMt2rpp)
   H+ [cytosol] + Nicotinamide [cytosol] <-> H+ [periplasm] + Nicotinamide [periplasm]

791. Nicotinamide diffusion extracellular to periplasm (NCAMtex)
   Nicotinamide [extracellular space] <-> Nicotinamide [periplasm]

792. Nitrosochloramphenicol diffusion extracellular to periplasm (NCHLPHNCLtex)
   Nitrosochloramphenicol [extracellular space] <-> Nitrosochloramphenicol [periplasm]

793. Transport of Ammonium ion, periplasmatic (NH4tbpp)
   Ammonium [periplasm] <-> Ammonium [cytosol]

794. Ammonium diffusion extracellular to periplasm (NH4tex)
   Ammonium [extracellular space] <-> Ammonium [periplasm]

795. NMN diffusion extracellular to periplasm (NMNtex)
   NMN [extracellular space] <-> NMN [periplasm]

796. NMN permease, periplasmatic (NMNPpp)
   NMN [periplasm] -> NMN [cytosol]

797. Nitrite diffusion extracellular to periplasm (NO2tex)
   Nitrite [extracellular space] <-> Nitrite [periplasm]

798. nitrite transport in via proton symport, irreversible, periplasmatic (NO2t2pp)
   H+ [periplasm] + Nitrite [periplasm] -> H+ [cytosol] + Nitrite [cytosol]

799. nitrate transport in via nitrite antiport, periplasmatic (NO3t7pp)
   Nitrite [cytosol] + Nitrate [periplasm] -> Nitrite [periplasm] + Nitrate [cytosol]

800. Nitrate diffusion extracellular to periplasm (NO3tex)
   Nitrate [extracellular space] <-> Nitrate [periplasm]

801. nitrate transport via ABC system, periplasmatic (NO3abcpp), EC 3.6.3.26
   ATP [cytosol] + H2O [cytosol] + Nitrate [periplasm] -> ADP [cytosol] + H+ [cytosol] + Nitrate [cytosol] + phosphate [cytosol]

802. Nisoldipine (M5) Glucuronide diffusion extracellular to periplasm (NSLDP_M5_GLCtex)
   Nisoldipine (M5) Glucuronide [extracellular space] <-> Nisoldipine (M5) Glucuronide [periplasm]

803. Glucuronate transport in via proton symport Nisoldipine (M5) Glucuronide, periplasmatic (NSLDP_M5_GLCt2pp)
   H+ [periplasm] + Nisoldipine (M5) Glucuronide [periplasm] -> H+ [cytosol] + Nisoldipine (M5) Glucuronide [cytosol]

804. beta-glucuronidase reaction product export Nisoldipine (M5), periplasmatic (NSLDP_M5tepp)
   Nisoldipine (M5) [cytosol] -> Nisoldipine (M5) [periplasm]

805. Nisoldipine (M5) diffusion extracellular to periplasm (NSLDP_M5tex)
   Nisoldipine (M5) [extracellular space] <-> Nisoldipine (M5) [periplasm]

806. Norverapamil Glucuronide diffusion extracellular to periplasm (NVERP_GLCtex)
   Norverapamil Glucuronide [extracellular space] <-> Norverapamil Glucuronide [periplasm]

807. Glucuronate transport in via proton symport Norverapamil Glucuronide, periplasmatic (NVERP_GLCt2pp)
   H+ [periplasm] + Norverapamil Glucuronide [periplasm] -> H+ [cytosol] + Norverapamil Glucuronide [cytosol]

808. Norverapamil diffusion extracellular to periplasm (NVERPtex)
   Norverapamil [extracellular space] <-> Norverapamil [periplasm]

809. Nitrazepam, Benzalin, Neozepam diffusion extracellular to periplasm (NZPtex)
   Nitrazepam, Benzalin, Neozepam [extracellular space] <-> Nitrazepam, Benzalin, Neozepam [periplasm]

810. N-Hydroxylated Phenacetin Glucuronide diffusion extracellular to periplasm (N_OH_PHTN_GLCtex)
   N-Hydroxylated Phenacetin Glucuronide [extracellular space] <-> N-Hydroxylated Phenacetin Glucuronide [periplasm]

811. Glucuronate transport in via proton symport N-Hydroxylated Phenacetin Glucuronide, periplasmatic (N_OH_PHTN_GLCt2pp)
   N-Hydroxylated Phenacetin Glucuronide [periplasm] + H+ [periplasm] -> N-Hydroxylated Phenacetin Glucuronide [cytosol] + H+ [cytosol]

812. beta-glucuronidase reaction product export N-Hydroxylated Phenacetin, periplasmatic (N_OH_PHTNtepp)
   N-Hydroxylated Phenacetin [cytosol] -> N-Hydroxylated Phenacetin [periplasm]

813. N-Hydroxylated Phenacetin diffusion extracellular to periplasm (N_OH_PHTNtex)
   N-Hydroxylated Phenacetin [extracellular space] <-> N-Hydroxylated Phenacetin [periplasm]

814. O2 transport in via diffusion, periplasmatic (O2t5ipp)
   O2 [periplasm] -> O2 [cytosol]

815. O2 diffusion extracellular to periplasm (O2tex)
   O2 [extracellular space] <-> O2 [periplasm]

816. octadecanoate (n-C18:0) diffusion extracellular to periplasm (OCDCAtex)
   octadecanoate (n-C18:0) [extracellular space] <-> octadecanoate (n-C18:0) [periplasm]

817. Octadecanoate transport via proton symport, periplasmatic (OCDCAt2pp)
   H+ [periplasm] + octadecanoate (n-C18:0) [periplasm] -> H+ [cytosol] + octadecanoate (n-C18:0) [cytosol]

818. O-Desmethylepigalantamine Glucuronide diffusion extracellular to periplasm (ODSM_EGLTMN_GLCtex)
   O-Desmethylepigalantamine Glucuronide [extracellular space] <-> O-Desmethylepigalantamine Glucuronide [periplasm]

819. Glucuronate transport in via proton symport O-Desmethylepigalantamine Glucuronide, periplasmatic (ODSM_EGLTMN_GLCt2pp)
   H+ [periplasm] + O-Desmethylepigalantamine Glucuronide [periplasm] -> H+ [cytosol] + O-Desmethylepigalantamine Glucuronide [cytosol]

820. beta-glucuronidase reaction product export O-Desmethylepigalantamine, periplasmatic (ODSM_EGLTMNtepp)
   O-Desmethylepigalantamine [cytosol] -> O-Desmethylepigalantamine [periplasm]

821. O-Desmethylepigalantamine diffusion extracellular to periplasm (ODSM_EGLTMNtex)
   O-Desmethylepigalantamine [extracellular space] <-> O-Desmethylepigalantamine [periplasm]

822. O-Desmethylgalantamine Glucuronide diffusion extracellular to periplasm (ODSM_GLTMN_GLCtex)
   O-Desmethylgalantamine Glucuronide [extracellular space] <-> O-Desmethylgalantamine Glucuronide [periplasm]

823. Glucuronate transport in via proton symport O-Desmethylgalantamine Glucuronide, periplasmatic (ODSM_GLTMN_GLCt2pp)
   H+ [periplasm] + O-Desmethylgalantamine Glucuronide [periplasm] -> H+ [cytosol] + O-Desmethylgalantamine Glucuronide [cytosol]

824. beta-glucuronidase reaction product export O-Desmethylgalantamine, periplasmatic (ODSM_GLTMNtepp)
   O-Desmethylgalantamine [cytosol] -> O-Desmethylgalantamine [periplasm]

825. O-Desmethylgalantamine diffusion extracellular to periplasm (ODSM_GLTMNtex)
   O-Desmethylgalantamine [extracellular space] <-> O-Desmethylgalantamine [periplasm]

826. Etravarine Monohydroxylated Glucuronide (M7) diffusion extracellular to periplasm (OH_ETR_GLCtex)
   Etravarine Monohydroxylated Glucuronide (M7) [extracellular space] <-> Etravarine Monohydroxylated Glucuronide (M7) [periplasm]

827. Glucuronate transport in via proton symport Etravarine Monohydroxylated Glucuronide (M7), periplasmatic (OH_ETR_GLCt2pp)
   H+ [periplasm] + Etravarine Monohydroxylated Glucuronide (M7) [periplasm] -> H+ [cytosol] + Etravarine Monohydroxylated Glucuronide (M7) [cytosol]

828. beta-glucuronidase reaction product export Etravarine Monohydroxylated (M1  M2  M3), periplasmatic (OH_ETRtepp)
   Etravarine Monohydroxylated (M1, M2, M3) [cytosol] -> Etravarine Monohydroxylated (M1, M2, M3) [periplasm]

829. Etravarine Monohydroxylated (M1, M2, M3) diffusion extracellular to periplasm (OH_ETRtex)
   Etravarine Monohydroxylated (M1, M2, M3) [extracellular space] <-> Etravarine Monohydroxylated (M1, M2, M3) [periplasm]

830. Phenobarbital O-Glucuronide diffusion extracellular to periplasm (OH_PBL_GLCtex)
   Phenobarbital O-Glucuronide [extracellular space] <-> Phenobarbital O-Glucuronide [periplasm]

831. Glucuronate transport in via proton symport Phenobarbital O-Glucuronide, periplasmatic (OH_PBL_GLCt2pp)
   H+ [periplasm] + Phenobarbital O-Glucuronide [periplasm] -> H+ [cytosol] + Phenobarbital O-Glucuronide [cytosol]

832. beta-glucuronidase reaction product export P-Hydroxyphenobarbital, periplasmatic (OH_PBLtepp)
   P-Hydroxyphenobarbital [cytosol] -> P-Hydroxyphenobarbital [periplasm]

833. P-Hydroxyphenobarbital diffusion extracellular to periplasm (OH_PBLtex)
   P-Hydroxyphenobarbital [extracellular space] <-> P-Hydroxyphenobarbital [periplasm]

834. phenylacetate diffusion extracellular to periplasm (PACtex)
   phenylacetate [extracellular space] <-> phenylacetate [periplasm]

835. phenylacetate transport in via proton symporter, periplasmatic (PACt2rpp)
   H+ [periplasm] + phenylacetate [periplasm] <-> H+ [cytosol] + phenylacetate [cytosol]

836. Lead diffusion extracellular to periplasm (PBtex)
   Lead [extracellular space] <-> Lead [periplasm]

837. Lead (Pb+2) ABC transporter, periplasmatic (PBtpp)
   ATP [cytosol] + H2O [cytosol] + Lead [cytosol] -> ADP [cytosol] + H+ [cytosol] + Lead [periplasm] + phosphate [cytosol]

838. p-Cresol diffusion extracellular to periplasm (PCRESOLtex)
   p-Cresol [extracellular space] <-> p-Cresol [periplasm]

839. p-cresol transport via proton symport, periplasmatic (PCRESOLt2rpp)
   H+ [periplasm] + p-Cresol [periplasm] <-> H+ [cytosol] + p-Cresol [cytosol]

840. Protoheme diffusion extracellular to periplasm (PHEMEtex)
   Protoheme [extracellular space] <-> Protoheme [periplasm]

841. Heme transport via ABC system, periplasmatic (HEMEtipp)
   ATP [cytosol] + H2O [cytosol] + Protoheme [periplasm] -> ADP [cytosol] + H+ [cytosol] + Protoheme [cytosol] + phosphate [cytosol]

842. L-phenylalanine diffusion extracellular to periplasm (PHE_Ltex)
   L-phenylalanine [extracellular space] <-> L-phenylalanine [periplasm]

843. L-phenylalanine transport via proton symport, periplasmatic (PHEt2pp)
   H+ [periplasm] + L-phenylalanine [periplasm] -> H+ [cytosol] + L-phenylalanine [cytosol]

844. Transport of L-Phenylalanine  via Diffusion, periplasmatic (PHEtecpp)
   L-phenylalanine [periplasm] <-> L-phenylalanine [cytosol]

845. 3-(3-Hydroxyphenyl)Propionate Glucuronide diffusion extracellular to periplasm (PHPPA_GLCtex)
   3-(3-Hydroxyphenyl)Propionate Glucuronide [extracellular space] <-> 3-(3-Hydroxyphenyl)Propionate Glucuronide [periplasm]

846. Glucuronate transport in via proton symport 3-(3-Hydroxyphenyl)Propionate Glucuronide, periplasmatic (PHPPA_GLCt2pp)
   H+ [periplasm] + 3-(3-Hydroxyphenyl)Propionate Glucuronide [periplasm] -> H+ [cytosol] + 3-(3-Hydroxyphenyl)Propionate Glucuronide [cytosol]

847. beta-glucuronidase reaction product export 3-(3-hydroxyphenyl)propionate, periplasmatic (PHPPAtepp)
   p-hydroxyphenylpropionic acid [cytosol] -> p-hydroxyphenylpropionic acid [periplasm]

848. p-hydroxyphenylpropionic acid diffusion extracellular to periplasm (PHPPAtex)
   p-hydroxyphenylpropionic acid [extracellular space] <-> p-hydroxyphenylpropionic acid [periplasm]

849. Phenacetin Glucuronide diffusion extracellular to periplasm (PHTN_GLCtex)
   Phenacetin Glucuronide [extracellular space] <-> Phenacetin Glucuronide [periplasm]

850. Glucuronate transport in via proton symport Phenacetin Glucuronide, periplasmatic (PHTN_GLCt2pp)
   H+ [periplasm] + Phenacetin Glucuronide [periplasm] -> H+ [cytosol] + Phenacetin Glucuronide [cytosol]

851. Pimelate diffusion extracellular to periplasm (PIMEtex)
   Pimelate [extracellular space] <-> Pimelate [periplasm]

852. pimelate transport via diffusion, reversible, periplasmatic (PIMEtrpp)
   Pimelate [periplasm] <-> Pimelate [cytosol]

853. phosphate transport via ABC system, periplasmatic (PIabcpp)
   ATP [cytosol] + H2O [cytosol] + phosphate [periplasm] -> ADP [cytosol] + H+ [cytosol] + 2 phosphate [cytosol]

854. PIt6b irreversible, periplasmatic (PIt6bipp)
   H+ [periplasm] + phosphate [periplasm] -> H+ [cytosol] + phosphate [cytosol]

855. PIt7ir, periplasmatic (PIt7irpp)
   3 Sodium [periplasm] + phosphate [periplasm] -> 3 Sodium [cytosol] + phosphate [cytosol]

856. hydrogenphosphate diffusion extracellular to periplasm (PItex)
   phosphate [extracellular space] <-> phosphate [periplasm]

857. (R)-Pantothenate diffusion extracellular to periplasm (PNTO_Rtex)
   (R)-Pantothenate [extracellular space] <-> (R)-Pantothenate [periplasm]

858. Pantothenate sodium symporter, periplasmatic (PNTOt4pp)
   Sodium [periplasm] + (R)-Pantothenate [periplasm] -> Sodium [cytosol] + (R)-Pantothenate [cytosol]

859. Propionate transport via proton symport reversible, periplasmatic (PPAt2rpp)
   H+ [cytosol] + Propionate [cytosol] <-> H+ [periplasm] + Propionate [periplasm]

860. propionate diffusion extracellular to periplasm (PPAtex)
   Propionate [extracellular space] <-> Propionate [periplasm]

861. Diphosphate export via proton symport, periplasmatic (PPIt2epp)
   H+ [cytosol] + Diphosphate [cytosol] -> H+ [periplasm] + Diphosphate [periplasm]

862. Diphosphate diffusion extracellular to periplasm (PPItex)
   Diphosphate [extracellular space] <-> Diphosphate [periplasm]

863. Phenylpropanoate diffusion extracellular to periplasm (PPPNtex)
   Phenylpropanoate [extracellular space] <-> Phenylpropanoate [periplasm]

864. 3-phenylpropionate transport via proton symport, reversible, periplasmatic (PPPNt2rpp)
   H+ [periplasm] + Phenylpropanoate [periplasm] <-> H+ [cytosol] + Phenylpropanoate [cytosol]

865. Probenecid Acyl Beta-D-Glucuronide diffusion extracellular to periplasm (PROB_GLCtex)
   Probenecid Acyl Beta-D-Glucuronide [extracellular space] <-> Probenecid Acyl Beta-D-Glucuronide [periplasm]

866. Glucuronate transport in via proton symport Probenecid Acyl Beta-D-Glucuronide, periplasmatic (PROB_GLCt2pp)
   H+ [periplasm] + Probenecid Acyl Beta-D-Glucuronide [periplasm] -> H+ [cytosol] + Probenecid Acyl Beta-D-Glucuronide [cytosol]

867. beta-glucuronidase reaction product export Probenecid, periplasmatic (PROBtepp)
   Probenecid [cytosol] -> Probenecid [periplasm]

868. Probenecid diffusion extracellular to periplasm (PROBtex)
   Probenecid [extracellular space] <-> Probenecid [periplasm]

869. Prontosil Glucuronide diffusion extracellular to periplasm (PRONT_GLCtex)
   Prontosil Glucuronide [extracellular space] <-> Prontosil Glucuronide [periplasm]

870. Glucuronate transport in via proton symport Prontosil Glucuronide, periplasmatic (PRONT_GLCt2pp)
   H+ [periplasm] + Prontosil Glucuronide [periplasm] -> H+ [cytosol] + Prontosil Glucuronide [cytosol]

871. beta-glucuronidase reaction product export Prontosil, periplasmatic (PRONTtepp)
   Prontosil [cytosol] -> Prontosil [periplasm]

872. Prontosil diffusion extracellular to periplasm (PRONTtex)
   Prontosil [extracellular space] <-> Prontosil [periplasm]

873. Propranolol Glucuronide diffusion extracellular to periplasm (PROPL_GLCtex)
   Propranolol Glucuronide [extracellular space] <-> Propranolol Glucuronide [periplasm]

874. Glucuronate transport in via proton symport Propranolol Glucuronide, periplasmatic (PROPL_GLCt2pp)
   H+ [periplasm] + Propranolol Glucuronide [periplasm] -> H+ [cytosol] + Propranolol Glucuronide [cytosol]

875. beta-glucuronidase reaction product export Propranolol, periplasmatic (PROPLtepp)
   Propranolol [cytosol] -> Propranolol [periplasm]

876. Propranolol diffusion extracellular to periplasm (PROPLtex)
   Propranolol [extracellular space] <-> Propranolol [periplasm]

877. L-proline diffusion extracellular to periplasm (PRO_Ltex)
   L-proline [extracellular space] <-> L-proline [periplasm]

878. Transport of Proline via Pat4, periplasmatic (PROPAT4tepp)
   L-proline [periplasm] <-> L-proline [cytosol]

879. L-proline transport via ABC system, periplasmatic (PROabcpp)
   ATP [cytosol] + H2O [cytosol] + L-proline [periplasm] -> ADP [cytosol] + H+ [cytosol] + phosphate [cytosol] + L-proline [cytosol]

880. L proline transport in via proton symport, periplasmatic (PROt2pp)
   H+ [periplasm] + L-proline [periplasm] -> H+ [cytosol] + L-proline [cytosol]

881. Na+/Proline-L Symporter, periplasmatic (PROt4pp)
   Sodium [periplasm] + L-proline [periplasm] -> Sodium [cytosol] + L-proline [cytosol]

882. Paroxetine Mii Glucuronide diffusion extracellular to periplasm (PRX_MII_GLCtex)
   Paroxetine Mii Glucuronide [extracellular space] <-> Paroxetine Mii Glucuronide [periplasm]

883. Glucuronate transport in via proton symport Paroxetine Mii Glucuronide, periplasmatic (PRX_MII_GLCt2pp)
   H+ [periplasm] + Paroxetine Mii Glucuronide [periplasm] -> H+ [cytosol] + Paroxetine Mii Glucuronide [cytosol]

884. beta-glucuronidase reaction product export Paroxetine Mii, periplasmatic (PRX_MIItepp)
   Paroxetine Mii [cytosol] -> Paroxetine Mii [periplasm]

885. Paroxetine Mii diffusion extracellular to periplasm (PRX_MIItex)
   Paroxetine Mii [extracellular space] <-> Paroxetine Mii [periplasm]

886. Paroxetine Mi Glucuronide diffusion extracellular to periplasm (PRX_MI_GLCtex)
   Paroxetine Mi Glucuronide [extracellular space] <-> Paroxetine Mi Glucuronide [periplasm]

887. Glucuronate transport in via proton symport Paroxetine Mi Glucuronide, periplasmatic (PRX_MI_GLCt2pp)
   H+ [periplasm] + Paroxetine Mi Glucuronide [periplasm] -> H+ [cytosol] + Paroxetine Mi Glucuronide [cytosol]

888. beta-glucuronidase reaction product export Paroxetine Mi, periplasmatic (PRX_MItepp)
   Paroxetine Mi [cytosol] -> Paroxetine Mi [periplasm]

889. Paroxetine Mi diffusion extracellular to periplasm (PRX_MItex)
   Paroxetine Mi [extracellular space] <-> Paroxetine Mi [periplasm]

890. pitavastatin-glucuronide diffusion extracellular to periplasm (PTVSTGLUCtex)
   pitavastatin-glucuronide [extracellular space] <-> pitavastatin-glucuronide [periplasm]

891. Glucuronate transport in via proton symport pitavastatin-glucuronide, periplasmatic (PTVSTGLUCt2pp)
   H+ [periplasm] + pitavastatin-glucuronide [periplasm] -> H+ [cytosol] + pitavastatin-glucuronide [cytosol]

892. beta-glucuronidase reaction product export pitavastatin, periplasmatic (PTVSTtepp)
   pitavastatin [cytosol] -> pitavastatin [periplasm]

893. pitavastatin diffusion extracellular to periplasm (PTVSTtex)
   pitavastatin [extracellular space] <-> pitavastatin [periplasm]

894. pravastatin glucuronide diffusion extracellular to periplasm (PVSGLUCtex)
   pravastatin glucuronide [extracellular space] <-> pravastatin glucuronide [periplasm]

895. Glucuronate transport in via proton symport pravastatin glucuronide, periplasmatic (PVSGLUCt2pp)
   H+ [periplasm] + pravastatin glucuronide [periplasm] -> H+ [cytosol] + pravastatin glucuronide [cytosol]

896. beta-glucuronidase reaction product export pravastatin, periplasmatic (PVStepp)
   pravastatin [cytosol] -> pravastatin [periplasm]

897. pravastatin diffusion extracellular to periplasm (PVStex)
   pravastatin [extracellular space] <-> pravastatin [periplasm]

898. Pyridoxamine diffusion extracellular to periplasm (PYDAMtex)
   Pyridoxamine [extracellular space] <-> Pyridoxamine [periplasm]

899. Pyridoxamine transport via ECF transporter, periplasmatic (PYDAMabcpp)
   ATP [cytosol] + H2O [cytosol] + Pyridoxamine [periplasm] -> ADP [cytosol] + H+ [cytosol] + phosphate [cytosol] + Pyridoxamine [cytosol]

900. Pyridoxine diffusion extracellular to periplasm (PYDXNtex)
   Pyridoxine [extracellular space] <-> Pyridoxine [periplasm]

901. Pyridoxine transport via ECF transporter, periplasmatic (PYDXNabcpp)
   ATP [cytosol] + H2O [cytosol] + Pyridoxine [periplasm] -> ADP [cytosol] + H+ [cytosol] + phosphate [cytosol] + Pyridoxine [cytosol]

902. Pyridoxal diffusion extracellular to periplasm (PYDXtex)
   Pyridoxal [extracellular space] <-> Pyridoxal [periplasm]

903. Pyridoxal transport via ECF transporter, periplasmatic (PYDXabcpp)
   ATP [cytosol] + H2O [cytosol] + Pyridoxal [periplasm] -> ADP [cytosol] + H+ [cytosol] + phosphate [cytosol] + Pyridoxal [cytosol]

904. Ubiquinone-8 diffusion extracellular to periplasm (Q8tex)
   Ubiquinone-8 [extracellular space] <-> Ubiquinone-8 [periplasm]

905. Lactam N-Glucuronide Of R406 diffusion extracellular to periplasm (R406_GLCtex)
   Lactam N-Glucuronide Of R406 [extracellular space] <-> Lactam N-Glucuronide Of R406 [periplasm]

906. Glucuronate transport in via proton symport Lactam N-Glucuronide Of R406, periplasmatic (R406_GLCt2pp)
   H+ [periplasm] + Lactam N-Glucuronide Of R406 [periplasm] -> H+ [cytosol] + Lactam N-Glucuronide Of R406 [cytosol]

907. beta-glucuronidase reaction product export R406, periplasmatic (R406tepp)
   R406 [cytosol] -> R406 [periplasm]

908. R406 diffusion extracellular to periplasm (R406tex)
   R406 [extracellular space] <-> R406 [periplasm]

909. Glucuronide R529 diffusion extracellular to periplasm (R529_GLCtex)
   Glucuronide R529 [extracellular space] <-> Glucuronide R529 [periplasm]

910. Glucuronate transport in via proton symport Glucuronide R529, periplasmatic (R529_GLCt2pp)
   H+ [periplasm] + Glucuronide R529 [periplasm] -> H+ [cytosol] + Glucuronide R529 [cytosol]

911. beta-glucuronidase reaction product export R529, periplasmatic (R529tepp)
   R529 [cytosol] -> R529 [periplasm]

912. R529 diffusion extracellular to periplasm (R529tex)
   R529 [extracellular space] <-> R529 [periplasm]

913. R788 (Fostamatinib) diffusion extracellular to periplasm (R788tex)
   R788 (Fostamatinib) [extracellular space] <-> R788 (Fostamatinib) [periplasm]

914. regorafenib-N-?î?Ö-glucuronide diffusion extracellular to periplasm (REGFNB_GLCtex)
   regorafenib-N-ß-glucuronide [extracellular space] <-> regorafenib-N-ß-glucuronide [periplasm]

915. Glucuronate transport in via proton symport regorafenib-glucuronide, periplasmatic (REGFNB_GLCt2pp)
   H+ [periplasm] + regorafenib-N-ß-glucuronide [periplasm] -> H+ [cytosol] + regorafenib-N-ß-glucuronide [cytosol]

916. beta-glucuronidase reaction product export regorafenib, periplasmatic (REGFNBtepp)
   Regorafenib [cytosol] -> Regorafenib [periplasm]

917. Regorafenib diffusion extracellular to periplasm (REGFNBtex)
   Regorafenib [extracellular space] <-> Regorafenib [periplasm]

918. Repaglinide Acyl-Beta-D-Glucuronide diffusion extracellular to periplasm (REP_GLCtex)
   Repaglinide Acyl-Beta-D-Glucuronide [extracellular space] <-> Repaglinide Acyl-Beta-D-Glucuronide [periplasm]

919. Glucuronate transport in via proton symport Repaglinide Acyl-Beta-D-Glucuronide, periplasmatic (REP_GLCt2pp)
   H+ [periplasm] + Repaglinide Acyl-Beta-D-Glucuronide [periplasm] -> H+ [cytosol] + Repaglinide Acyl-Beta-D-Glucuronide [cytosol]

920. beta-glucuronidase reaction product export Repaglinide, periplasmatic (REPtepp)
   Repaglinide [cytosol] -> Repaglinide [periplasm]

921. Repaglinide diffusion extracellular to periplasm (REPtex)
   Repaglinide [extracellular space] <-> Repaglinide [periplasm]

922. Riboflavin diffusion extracellular to periplasm (RIBFLVtex)
   Riboflavin [extracellular space] <-> Riboflavin [periplasm]

923. riboflavin transport in via proton symport reversible, periplasmatic (RIBFLVt2rpp)
   H+ [periplasm] + Riboflavin [periplasm] <-> H+ [cytosol] + Riboflavin [cytosol]

924. D-ribose diffusion extracellular to periplasm (RIB_Dtex)
   D-ribose [extracellular space] <-> D-ribose [periplasm]

925. D-ribose transport via ABC system, periplasmatic (RIBabcpp), EC 3.6.3.17
   ATP [cytosol] + H2O [cytosol] + D-ribose [periplasm] -> ADP [cytosol] + H+ [cytosol] + phosphate [cytosol] + D-ribose [cytosol]

926. D-ribose transport out via ABC system, periplasmatic (RIBABCtepp)
   ATP [cytosol] + H2O [cytosol] + D-ribose [cytosol] -> ADP [cytosol] + H+ [cytosol] + phosphate [cytosol] + D-ribose [periplasm]

927. L-Rhamnose diffusion extracellular to periplasm (RMNtex)
   L-Rhamnose [extracellular space] <-> L-Rhamnose [periplasm]

928. L-rhamnose transport via proton symport, periplasmatic (RMNt2pp)
   H+ [periplasm] + L-Rhamnose [periplasm] <-> H+ [cytosol] + L-Rhamnose [cytosol]

929. SKF 104557 Carbamyl Glucuronide diffusion extracellular to periplasm (RPN_104557_CB_GLCtex)
   SKF 104557 Carbamyl Glucuronide [extracellular space] <-> SKF 104557 Carbamyl Glucuronide [periplasm]

930. Glucuronate transport in via proton symport SKF 104557 Carbamyl Glucuronide, periplasmatic (RPN_104557_CB_GLCt2pp)
   H+ [periplasm] + SKF 104557 Carbamyl Glucuronide [periplasm] -> H+ [cytosol] + SKF 104557 Carbamyl Glucuronide [cytosol]

931. beta-glucuronidase reaction product export SKF 104557  (N-Despropyl Ropinirole), periplasmatic (RPN_104557tepp)
   SKF 104557 (N-Despropyl Ropinirole) [cytosol] -> SKF 104557 (N-Despropyl Ropinirole) [periplasm]

932. SKF 104557  (N-Despropyl Ropinirole) diffusion extracellular to periplasm (RPN_104557tex)
   SKF 104557 (N-Despropyl Ropinirole) [extracellular space] <-> SKF 104557 (N-Despropyl Ropinirole) [periplasm]

933. SKF 96990 Glucuronide diffusion extracellular to periplasm (RPN_96990_GLCtex)
   SKF 96990 Glucuronide [extracellular space] <-> SKF 96990 Glucuronide [periplasm]

934. Glucuronate transport in via proton symport SKF 96990 Glucuronide, periplasmatic (RPN_96990_GLCt2pp)
   H+ [periplasm] + SKF 96990 Glucuronide [periplasm] -> H+ [cytosol] + SKF 96990 Glucuronide [cytosol]

935. beta-glucuronidase reaction product export SKF 96990, periplasmatic (RPN_96990tepp)
   SKF 96990 [cytosol] -> SKF 96990 [periplasm]

936. SKF 96990 diffusion extracellular to periplasm (RPN_96990tex)
   SKF 96990 [extracellular space] <-> SKF 96990 [periplasm]

937. SKF 89124 Glucuronide diffusion extracellular to periplasm (RPN_OH_GLCtex)
   SKF 89124 Glucuronide [extracellular space] <-> SKF 89124 Glucuronide [periplasm]

938. Glucuronate transport in via proton symport SKF 89124 Glucuronide, periplasmatic (RPN_OH_GLCt2pp)
   H+ [periplasm] + SKF 89124 Glucuronide [periplasm] -> H+ [cytosol] + SKF 89124 Glucuronide [cytosol]

939. beta-glucuronidase reaction product export Hydroxy Ropinirole, periplasmatic (RPN_OHtepp)
   Hydroxy Ropinirole [cytosol] -> Hydroxy Ropinirole [periplasm]

940. Hydroxy Ropinirole diffusion extracellular to periplasm (RPN_OHtex)
   Hydroxy Ropinirole [extracellular space] <-> Hydroxy Ropinirole [periplasm]

941. rosuvastatin-glucuronide diffusion extracellular to periplasm (RSVGLUCtex)
   rosuvastatin-glucuronide [extracellular space] <-> rosuvastatin-glucuronide [periplasm]

942. Glucuronate transport in via proton symport rosuvastatin-glucuronide, periplasmatic (RSVGLUCt2pp)
   H+ [periplasm] + rosuvastatin-glucuronide [periplasm] -> H+ [cytosol] + rosuvastatin-glucuronide [cytosol]

943. beta-glucuronidase reaction product export rosuvastatin, periplasmatic (RSVtepp)
   rosuvastatin [cytosol] -> rosuvastatin [periplasm]

944. rosuvastatin diffusion extracellular to periplasm (RSVtex)
   rosuvastatin [extracellular space] <-> rosuvastatin [periplasm]

945. R-6-Hydroxywarfarin Glucuronate diffusion extracellular to periplasm (R_6OH_WARF_GLCtex)
   R-6-Hydroxywarfarin Glucuronate [extracellular space] <-> R-6-Hydroxywarfarin Glucuronate [periplasm]

946. Glucuronate transport in via proton symport R-6-Hydroxywarfarin Glucuronate, periplasmatic (R_6OH_WARF_GLCt2pp)
   R-6-Hydroxywarfarin Glucuronate [periplasm] + H+ [periplasm] -> R-6-Hydroxywarfarin Glucuronate [cytosol] + H+ [cytosol]

947. beta-glucuronidase reaction product export R-6-Hydroxywarfarin, periplasmatic (R_6OH_WARFtepp)
   R-6-Hydroxywarfarin [cytosol] -> R-6-Hydroxywarfarin [periplasm]

948. R-6-Hydroxywarfarin diffusion extracellular to periplasm (R_6OH_WARFtex)
   R-6-Hydroxywarfarin [extracellular space] <-> R-6-Hydroxywarfarin [periplasm]

949. R-7-Hydroxy Warfarin Glucuronate diffusion extracellular to periplasm (R_7OH_WARF_GLCtex)
   R-7-Hydroxy Warfarin Glucuronate [extracellular space] <-> R-7-Hydroxy Warfarin Glucuronate [periplasm]

950. Glucuronate transport in via proton symport R-7-Hydroxy Warfarin Glucuronate, periplasmatic (R_7OH_WARF_GLCt2pp)
   R-7-Hydroxy Warfarin Glucuronate [periplasm] + H+ [periplasm] -> R-7-Hydroxy Warfarin Glucuronate [cytosol] + H+ [cytosol]

951. beta-glucuronidase reaction product export R-7-Hydroxywarfarin, periplasmatic (R_7OH_WARFtepp)
   R-7-Hydroxywarfarin [cytosol] -> R-7-Hydroxywarfarin [periplasm]

952. R-7-Hydroxywarfarin diffusion extracellular to periplasm (R_7OH_WARFtex)
   R-7-Hydroxywarfarin [extracellular space] <-> R-7-Hydroxywarfarin [periplasm]

953. R-8-Hydroxywarfarin Glucuronate diffusion extracellular to periplasm (R_8OH_WARF_GLCtex)
   R-8-Hydroxywarfarin Glucuronate [extracellular space] <-> R-8-Hydroxywarfarin Glucuronate [periplasm]

954. Glucuronate transport in via proton symport R-8-Hydroxywarfarin Glucuronate, periplasmatic (R_8OH_WARF_GLCt2pp)
   R-8-Hydroxywarfarin Glucuronate [periplasm] + H+ [periplasm] -> R-8-Hydroxywarfarin Glucuronate [cytosol] + H+ [cytosol]

955. beta-glucuronidase reaction product export R-8-Hydroxywarfarin, periplasmatic (R_8OH_WARFtepp)
   R-8-Hydroxywarfarin [cytosol] -> R-8-Hydroxywarfarin [periplasm]

956. R-8-Hydroxywarfarin diffusion extracellular to periplasm (R_8OH_WARFtex)
   R-8-Hydroxywarfarin [extracellular space] <-> R-8-Hydroxywarfarin [periplasm]

957. Salicin diffusion extracellular to periplasm (SALCNtex)
   Salicin [extracellular space] <-> Salicin [periplasm]

958. salicin transport via PEP:Pyr PTS, periplasmatic (SALCptspp)
   Phosphoenolpyruvate [cytosol] + Salicin [periplasm] -> Pyruvate [cytosol] + Salicin 6-phosphate [cytosol]

959. D-glucitol diffusion extracellular to periplasm (SBT_Dtex)
   D-glucitol [extracellular space] <-> D-glucitol [periplasm]

960. D sorbitol transport via PEPPyr PTS, periplasmatic (SBTptspp)
   Phosphoenolpyruvate [cytosol] + D-glucitol [periplasm] -> Pyruvate [cytosol] + D-Sorbitol 6-phosphate [cytosol]

961. beta-glucuronidase reaction product export Sb-611855 (Intermediate Of M3), periplasmatic (SB_611855tepp)
   Sb-611855 (Intermediate Of M3) [cytosol] -> Sb-611855 (Intermediate Of M3) [periplasm]

962. Sb-611855 (Intermediate Of M3) diffusion extracellular to periplasm (SB_611855tex)
   Sb-611855 (Intermediate Of M3) [extracellular space] <-> Sb-611855 (Intermediate Of M3) [periplasm]

963. beta-glucuronidase reaction product export Sb_Y (Intermediate Of M4), periplasmatic (SB_Ytepp)
   Sb_Y (Intermediate Of M4) [cytosol] -> Sb_Y (Intermediate Of M4) [periplasm]

964. Sb_Y (Intermediate Of M4) diffusion extracellular to periplasm (SB_Ytex)
   Sb_Y (Intermediate Of M4) [extracellular space] <-> Sb_Y (Intermediate Of M4) [periplasm]